Pathway: Nicotinate and nicotinamide metabolism - Sphingomonas sp. AAP5
KEGG pathway saap00760
Organism: Sphingomonas sp. AAP5 (Prokaryotes > Bacteria > Alphaproteobacteria > Sphingomonas)
Projected from a reference pathway through KEGG orthologs, so not all of it need apply to this organism.
Class: Metabolism > Metabolism of cofactors and vitamins

NAD biosynthesis, aspartate => quinolinate => NAD (module M00115, complete in this genome)
1) L-Aspartate => Iminoaspartate. L-Aspartate + Oxygen <=> Iminoaspartate + Hydrogen peroxide (R00481, EC 1.4.3.16). Catalysed by L-aspartate oxidase: nadB (E2E30_15665).
2) Iminoaspartate => Quinolinate. Quinolinate + 2 H2O + Orthophosphate <=> Iminoaspartate + Glycerone phosphate (R04292, EC 2.5.1.72). Catalysed by quinolinate synthase: nadA (E2E30_07470).
3) Quinolinate => Nicotinate D-ribonucleotide. Nicotinate D-ribonucleotide + Diphosphate + CO2 <=> Quinolinate + 5-Phospho-alpha-D-ribose 1-diphosphate (R03348, EC 2.4.2.19). Catalysed by nicotinate-nucleotide pyrophosphorylase (carboxylating): nadC (E2E30_07450).
4) Nicotinate D-ribonucleotide <=> Deamino-NAD+. ATP + Nicotinate D-ribonucleotide <=> Diphosphate + Deamino-NAD+ (R03005, EC 2.7.7.18). Catalysed by nicotinate-nucleotide adenylyltransferase: E2E30_13920.
5) Deamino-NAD+ => NAD+. ATP + Deamino-NAD+ + L-Glutamine + H2O <=> AMP + Diphosphate + NAD+ + L-Glutamate (R00257, EC 6.3.5.1). Catalysed by NAD+ synthase (glutamine-hydrolysing): E2E30_11470.

Further reactions
  6-Hydroxy-3-succinoylpyridine => 2,5-Dihydroxypyridine + Succinate semialdehyde. 6-Hydroxy-3-succinoylpyridine + 2 NADH + 2 H+ + Oxygen <=> 2,5-Dihydroxypyridine + Succinate semialdehyde + 2 NAD+ + H2O (R09472, EC 1.14.13.163). Catalysed by 6-hydroxy-3-succinoylpyridine 3-monooxygenase: E2E30_04605.
  Maleamate => Maleic acid. Maleic acid + Ammonia <=> Maleamate + H2O (R03540, EC 3.5.1.107). Catalysed by maleamate amidohydrolase: E2E30_04580, E2E30_04625.
  Maleic acid <=> Fumarate (R01087, EC 5.2.1.1). Catalysed by maleate isomerase: E2E30_04595.
  Succinate semialdehyde => Succinate. Succinate semialdehyde + NAD+ + H2O <=> Succinate + NADH + H+ (R00713, EC 1.2.1.16). Catalysed by succinate-semialdehyde dehydrogenase / glutarate-semialdehyde dehydrogenase: E2E30_12360.
  Succinate semialdehyde => Succinate. Succinate semialdehyde + NADP+ + H2O <=> Succinate + NADPH + H+ (R00714, EC 1.2.1.16, 1.2.1.79). Catalysed by succinate-semialdehyde dehydrogenase / glutarate-semialdehyde dehydrogenase: E2E30_12360.
  Nicotinate D-ribonucleotide <=> Nicotinate. Nicotinate D-ribonucleotide + Diphosphate + ADP + Orthophosphate <=> Nicotinate + 5-Phospho-alpha-D-ribose 1-diphosphate + ATP + H2O + H+ (R01724, EC 6.3.4.21). Catalysed by nicotinate phosphoribosyltransferase: pncB (E2E30_05560).
  Nicotinate D-ribonucleotide => Nicotinate D-ribonucleoside. Nicotinate D-ribonucleotide + H2O <=> Nicotinate D-ribonucleoside + Orthophosphate (R03346, EC 3.1.3.5). Catalysed by 5'/3'-nucleotidase: surE (E2E30_04175).
  Deamino-NAD+ => Nicotinate D-ribonucleotide. Deamino-NAD+ + H2O <=> AMP + Nicotinate D-ribonucleotide (R03004, EC 3.6.1.22, 3.6.1.9). Catalysed by NAD+ diphosphatase: nudC (E2E30_00675); nucleoside triphosphate diphosphatase: mazG (E2E30_06170).
  Nicotinamide => Nicotinate. Nicotinamide + H2O <=> Nicotinate + Ammonia (R01268, EC 3.5.1.19). Catalysed by nicotinamidase/pyrazinamidase: E2E30_05570.
  NAD+ => Nicotinamide D-ribonucleotide. NAD+ + H2O <=> AMP + Nicotinamide D-ribonucleotide (R00103, EC 3.6.1.22, 3.6.1.9). Catalysed by NAD+ diphosphatase: nudC; nucleoside triphosphate diphosphatase: mazG.
  Nicotinamide D-ribonucleotide <=> NAD+. ATP + Nicotinamide D-ribonucleotide <=> Diphosphate + NAD+ (R00137, EC 2.7.7.18). Catalysed by nicotinate-nucleotide adenylyltransferase: E2E30_13920.
  NAD+ => NADP+. ATP + NAD+ <=> ADP + NADP+ (R00104, EC 2.7.1.23). Catalysed by NAD+ kinase: E2E30_04130.
  NAD+ => Nicotinamide. NAD+ + Histone N6-acetyl-L-lysine + H2O <=> Nicotinamide + Histone-L-lysine + O-Acetyl-ADP-ribose + H+ (R10633, EC 2.3.1.286). Catalysed by NAD-dependent protein deacetylase/lipoamidase: E2E30_12685.
  NAD+ => Nicotinamide. NAD+ + Protein N6-acetyl-L-lysine + H2O <=> Nicotinamide + Protein lysine + O-Acetyl-ADP-ribose + H+ (R10634, EC 2.3.1.286). Catalysed by NAD-dependent protein deacetylase/lipoamidase: E2E30_12685.
  NAD+ <=> NADP+. NADPH + NAD+ + H+ <=> NADP+ + NADH + H+ (R13176, EC 7.1.1.1). Catalysed by proton-translocating NAD(P)+ transhydrogenase subunit alpha: E2E30_17535, E2E30_17550; proton-translocating NAD(P)+ transhydrogenase subunit beta: E2E30_17555.
  Nicotinamide D-ribonucleotide => Nicotinate D-ribonucleotide. Nicotinamide D-ribonucleotide + H2O <=> Nicotinate D-ribonucleotide + Ammonia (R02322, EC 3.5.1.42). Catalysed by nicotinamide-nucleotide amidase: E2E30_06110.
  Nicotinamide D-ribonucleotide => Nicotinamide-beta-riboside. Nicotinamide D-ribonucleotide + H2O <=> Nicotinamide-beta-riboside + Orthophosphate (R02323, EC 3.1.3.5). Catalysed by 5'/3'-nucleotidase: surE.

Modules complete in this genome
  NAD biosynthesis, aspartate => quinolinate => NAD (M00115)
